1196174.3 (emmamglass/PATHGENN): Terpenoid backbone biosynthesis
Organism: Listeria monocytogenes serotype 4b str. 02-6679
15 reactions and 20 genes.
The model file names no subsystems; reactions are grouped by the subsystem or pathway that their identifiers have in BiGG, VMH, KEGG or MetaCyc, so a group may be only a fragment of its pathway.
Identifiers like lmf:LMOf2365_1334 are KEGG genes, often of other species, which seem to stand in for this genome's matching genes.

reaction | equation | compartment | EC | gene rule | PMID
1-Deoxy-D-xylulose-5-phosphate isomeroreductase | 2-C-methyl-D-erythritol4-phosphate + NADP <=> 1-deoxy-D-xylulose5-phosphate + NADPH + H+ | cytosol | 1.1.1.267 | lmf:LMOf2365_1334 | -
Cdp-Me Kinase | 4--cytidine5-diphospho-2-C-methyl-D-erythritol + ATP <=> 2-phospho-4--cytidine5-diphospho-2-C-methyl-D-erythritol + ADP + H+ | cytosol | 2.7.1.148 | lmf:LMOf2365_0201 | -
(E)-4-hydroxy-3-methylbut-2-en-1-yl-diphosphate:oxidized ferredoxin | 2-C-methyl-D-erythritol2-4-cyclodiphosphate + 2 H+ + 2 Reducedferredoxin <=> 1-Hydroxy-2-methyl-2-butenyl 4-diphosphate + H2O + 2 Oxidizedferredoxin | cytosol | 1.17.7.1 | lmw:LMOSLCC2755_1446 or azz:DEW08_08080 | -
(E)-4-hydroxy-3-methylbut-2-en-1-yl diphosphate reductase | NADH + H+ + 1-Hydroxy-2-methyl-2-butenyl 4-diphosphate => H2O + NAD + DMAPP | cytosol | 1.17.1.2 | piv:NCTC13079_00754 or lmf:LMOf2365_1470 or mtho:MOTHE_c13140 | -
Isopentenylpyrophosphate Isomerase | Isopentenyldiphosphate <=> DMAPP | cytosol | 5.3.3.2 | lmf:LMOf2365_1402 or ment:CS528_02650 | -
(2E,6E)-farnesyl diphosphate synthetase | Isopentenyldiphosphate + DMAPP => PPi + H+ + Geranyldiphosphate | cytosol | 2.5.1.1 | lmw:LMOSLCC2755_1365 | -
(2E,6E)-farnesyl diphosphate synthase | Geranyldiphosphate + Isopentenyldiphosphate => PPi + H+ + Farnesyldiphosphate | cytosol | 2.5.1.10 | lmw:LMOSLCC2755_1365 | -
Heppp Synthase | 4 Isopentenyldiphosphate + Farnesyldiphosphate => all-trans-Heptaprenyl diphosphate + 4 PPi + 4 H+ | cytosol | 2.5.1.30 | lmf:LMOf2365_1959 or sth:STH903 or lmoj:LM220_08465 or lmc:Lm4b_01949 or lmo:lmo2640 | -
Trans,Trans-Farnesyl-Diphosphate:Isopentenyl-Diphosphate Farnesyltranstransferase | Isopentenyldiphosphate + Farnesyldiphosphate => PPi + H+ + Geranylgeranyl diphosphate | cytosol | 2.5.1.29 | lmw:LMOSLCC2755_1365 | -
(E)-4-hydroxy-3-methylbut-2-en-1-yl diphosphate reductase | NADPH + H+ + 1-Hydroxy-2-methyl-2-butenyl 4-diphosphate => H2O + NADP + Isopentenyldiphosphate | cytosol | 1.17.1.2 | piv:NCTC13079_00754 or lmf:LMOf2365_1470 or mtho:MOTHE_c13140 | -
Di-Trans,Poly-Cis-Decaprenyl-Diphosphate:Isopentenyl-Diphosphate | trans,trans,cis-Geranylgeranyl diphosphate + 7 Isopentenyldiphosphate => 7 PPi + 7 H+ + Bactoprenyl diphosphate | cytosol | 2.5.1.31 | lmf:LMOf2365_1332 | -
Atp:(R)-5-Phosphomevalonate Phosphotransferase | 5-phosphomevalonate + ATP + H+ <=> 5-diphosphomevalonate + ADP | cytosol | 2.7.4.2 | lmf:LMOf2365_0013 | -
Atp:(R)-5-Diphosphomevalonate Carboxy-Lyase (Adding Atp; Isopentenyl-Diphosphate-Forming) | 5-diphosphomevalonate + ATP => Isopentenyldiphosphate + ADP + Phosphate + CO2 | cytosol | 4.1.1.33 | lmf:LMOf2365_0012 | -
2-C-methyl-D-erythritol 2,4-cyclodiphosphate synthase | CMP + 2-C-methyl-D-erythritol2-4-cyclodiphosphate => 2-phospho-4--cytidine5-diphospho-2-C-methyl-D-erythritol | cytosol | 4.6.1.12 | lmc:Lm4b_00256 | -
Hydroxymethylglutaryl-Coa Reductase | Mevalonic acid + 2 NAD + CoA <=> 2 NADH + 2 H+ + HMG-CoA | cytosol | 1.1.1.88 | lmf:LMOf2365_0844 | -

Genes: lmf:LMOf2365_1959, sth:STH903, lmoj:LM220_08465, lmc:Lm4b_01949, lmo:lmo2640, lmf:LMOf2365_1334, lmf:LMOf2365_0201, lmw:LMOSLCC2755_1446, azz:DEW08_08080, lmf:LMOf2365_1332, lmf:LMOf2365_1402, ment:CS528_02650, piv:NCTC13079_00754, lmf:LMOf2365_1470, mtho:MOTHE_c13140, lmf:LMOf2365_0013, lmw:LMOSLCC2755_1365, lmc:Lm4b_00256, lmf:LMOf2365_0844, lmf:LMOf2365_0012